Fructose and mannose metabolism in Bifidobacterium breve MCC 1454
Subsystem of AGORA2 Bifidobacterium breve MCC 1454, a genome-scale metabolic model of Bifidobacterium breve MCC 1454, version 2.01. It holds 11 reactions and 6 genes.

reaction | equation | compartment | EC | gene rule | PMID
D-Fructose 1-Phosphate D-Glyceraldehyde-3-Phosphate-Lyase | D-Fructose 1-phosphate ⇌ Dihydroxyacetone phosphate + D-Glyceraldehyde | cytosol | 4.1.2.13 | BBM1454_RS00990 | -
L-fuculose 1-phosphate aldolase | L-Fuculose 1-phosphate ⇌ Dihydroxyacetone phosphate + (S)-lactaldehyde | cytosol | 4.1.2.17 | - | -
L-fucose isomerase | L-fucose ⇌ L-fuculose | cytosol | 5.3.1.25 | - | -
L-fuculokinase | ATP + L-fuculose → ADP + L-Fuculose 1-phosphate + H+ | cytosol | 2.7.1.51 | - | -
Hexokinase (D-Mannose:ATP) | ATP + D-Mannose → ADP + H+ + D-Mannose 6-phosphate | cytosol | 2.7.1.1, 2.7.1.7 | - | -
Mannose-6-Phosphate Isomerase | D-Mannose 6-phosphate ⇌ D-Fructose 6-phosphate | cytosol | 5.3.1.8 | - | -
D-Fructose-6-phosphate D-erythrose-4-phosphate-lyase | D-Fructose 6-phosphate + phosphate → Acetyl phosphate + D-Erythrose 4-phosphate + H2O | cytosol | 4.1.2.22 | BBM1454_RS04845 | -
Phosphomannomutase | D-Mannose 1-phosphate ⇌ D-Mannose 6-phosphate | cytosol | 5.4.2.8 | BBM1454_RS04620 | -
Alpha-galactosidase (EC 3.2.1.22) | H2O + mannotriose (beta-1,4) ⇌ D-Galactose + Melibiose | cytosol | 3.2.1.22 | BBM1454_RS01800 or BBM1454_RS00210 | -
D-Sorbitol Dehydrogenase (D-Fructose Producing) | NAD+ + D-glucitol → D-Fructose + H+ + NADH | cytosol | 1.1.1.14, 1.1.1.15 | BBM1454_RS02770 | -
Hexokinase (D-Fructose:ATP) | ATP + D-Fructose → ADP + D-Fructose 6-phosphate + H+ | cytosol | 2.7.1.1, 2.7.1.4 | - | -